Cofactor and Prosthetic Group Biosynthesis in Shewanella woodyi ATCC 51908
Subsystem of KBase model GCF_000019525.1, a genome-scale metabolic model of Shewanella woodyi ATCC 51908. It holds 6 reactions and 9 genes.
The model file names no subsystems; reactions are grouped by the subsystem or pathway that their identifiers have in BiGG, VMH, KEGG or MetaCyc, so a group may be only a fragment of its pathway.

- S-Adenosyl-L-methionine + S + Dethiobiotin → L-Methionine + H+ + BIOT + 5'-Deoxyadenosine in the cytosol. Biotin synthase (EC 2.8.1.6), encoded by SWOO_RS09575.
- NADH + H+ + 2-C-methyl-D-erythritol2-4-cyclodiphosphate → H2O + NAD + 1-Hydroxy-2-methyl-2-butenyl 4-diphosphate in the cytosol. 2C-methyl-D-erythritol 2,4 cyclodiphosphate dehydratase, encoded by SWOO_RS07855.
- 3 Fumarate + ProtoporphyrinogenIX ⇌ 3 Succinate + Protoporphyrin in the cytosol. protoporphyrinogen oxidase (anaerobic) (EC 1.3.3.4), encoded by SWOO_RS00135 and SWOO_RS00125 and SWOO_RS04060.
- ATP + L-Tyrosine + L-Cysteine + 1-deoxy-D-xylulose5-phosphate → H2O + CO2 + PPi + AMP + L-Alanine + 2 H+ + 4-Methyl-5--2-phosphoethyl-thiazole + 4-Hydroxy-benzylalcohol in the cytosol. thiazole phosphate synthesis, encoded by SWOO_RS13345 and SWOO_RS13335 and SWOO_RS02925 and SWOO_RS13340.
- H2O + NAD + AIR → NADH + 2 Formate + 4 H+ + 4-Amino-5-phosphomethyl-2-methylpyrimidine in the cytosol. 4-amino-2-methyl-5-phosphomethylpyrimidine synthetase, no gene assigned.
- S-Adenosyl-L-methionine + 2-Demethylmenaquinone 8 → S-Adenosyl-homocysteine + H+ + Menaquinone 8 in the cytosol. S-adenosylmethione:2-demethylmenaquinone methyltransferase, no gene assigned.

Genes: SWOO_RS09575, SWOO_RS07855, SWOO_RS00135, SWOO_RS00125, SWOO_RS04060, SWOO_RS13345, SWOO_RS13335, SWOO_RS02925, SWOO_RS13340